AGORA2 Shigella sonnei 3233 85: Vitamin B2 metabolism
Organism: Shigella sonnei 3233 85
14 reactions and 13 genes.

reaction | equation | compartment | EC | gene rule | PMID
3,4-Dihydroxy-2-butanone-4-phosphate synthase | D-ribulose 5-phosphate(2-) => 3,4-dihydroxy-2-butanone 4-phosphate + Formate + H+ | cytosol | 4.1.99.12 | 766163.3.3566_6.peg | -
riboflavin synthase | 4-(1-D-Ribitylamino)-5-aminouracil + 3,4-dihydroxy-2-butanone 4-phosphate => 6,7-Dimethyl-8-(1-D-ribityl)lumazine + 2 H2O + phosphate | cytosol | 2.5.1.9 | 766163.3.428_8.peg | -
riboflavin synthase | 2 6,7-Dimethyl-8-(1-D-ribityl)lumazine => 4-(1-D-Ribitylamino)-5-aminouracil + Riboflavin | cytosol | 2.5.1.9 | 766163.3.1647_10.peg | -
Riboflavin Kinase | ATP + Riboflavin => ADP + FMN + H+ | cytosol | 2.7.1.26 | 766163.3.18_19_17.peg | -
FMN Adenylyltransferase | ATP + FMN + H+ => FAD + Diphosphate | cytosol | 2.7.7.2 | 766163.3.18_19_17.peg | -
FMN reductase | FMN + H+ + NADH => Reduced FMN + NAD+ | cytosol | 1.5.1.29 | BD79_RS17715 | -
diaminohydroxyphosphoribosylaminopryrimidine deaminase (25drapp) | 2,5-Diamino-6-(ribosylamino)-4-(3H)-pyrimidinone 5-phosphate + H2O + H+ => 5-Amino-6-(5-phosphoribosylamino)uracil + Ammonium | cytosol | 3.5.4.26 | 766163.3.427_2_5.peg | -
5-amino-6-(5-phosphoribosylamino)uracil reductase | 5-Amino-6-(5-phosphoribosylamino)uracil + H+ + NADPH => 5-Amino-6-(5-phosphoribitylamino)uracil + NADP+ | cytosol | 1.1.1.193 | 766163.3.427_2_5.peg | -
pyrimidine phosphatase | 5-Amino-6-(5-phosphoribitylamino)uracil + H2O => 4-(1-D-Ribitylamino)-5-aminouracil + phosphate | cytosol | 3.1.3.- | - | -
Ferroxidase | 4 Fe2+ + 4 H+ + O2 => 4 Fe3+ + 2 H2O | cytosol | 1.16.3.1 | BD79_RS18400 | -
GTP cyclohydrolase II | GTP + 3 H2O => 2,5-Diamino-6-hydroxy-4-(5-phosphoribosylamino)-pyrimidine + Formate + 2 H+ + Diphosphate | cytosol | 3.5.4.25 | 766163.3.2054.peg | -
diaminohydroxyphosphoribosylaminopyrimidine deaminase | 2,5-Diamino-6-hydroxy-4-(5-phosphoribosylamino)-pyrimidine + H2O + H+ => 5-Amino-6-(5-phosphoribosylamino)uracil + Ammonium | cytosol | 3.5.4.26 | BD79_RS20235 and BD79_RS20235 | -
GTP diphosphokinase | ATP + GTP => AMP + Guanosine 3-diphosphate 5-triphosphate + H+ | cytosol | 2.7.6.5 | BD79_RS07980 or BD79_RS04035 | -
5-Nucleotidase (dTMP) | H2O + NMN => phosphate + N-Ribosylnicotinamide | cytosol | 3.1.3.35, 3.1.3.5, 3.1.3.89 | BD79_RS19890 or BD79_RS01915 | -